One subsystem of AGORA2 Escherichia coli P0299917 7, a genome-scale metabolic model of Escherichia coli P0299917 7, version 2.01: 77 reactions and 48 genes.

1. 2,3-Cyclic UMP 3-nucleotidohydrolase, EC 3.1.4.16
   2,3-cyclic UMP(1-) + H2O => 3-UMP(2-) + H+  (cytosol)
   Genes: ECP02999177_RS23445

2. 2,3-Cyclic CMP 3-nucleotidohydrolase, EC 3.1.4.16
   2,3-Cyclic CMP + H2O => 3-cmp + H+  (cytosol)
   Genes: ECP02999177_RS23445

3. 2,3-Cyclic AMP 3-nucleotidohydrolase, EC 3.1.4.16
   2,3-Cyclic AMP + H2O => 3-AMP(2-) + H+  (cytosol)
   Genes: ECP02999177_RS23445

4. 2,3-Cyclic GMP 3-nucleotidohydrolase, EC 3.1.4.16
   2,3-Cyclic GMP + H2O => 3-GMP + H+  (cytosol)
   Genes: ECP02999177_RS23445

5. Adenylate Kinase, EC 2.7.4.3
   AMP + ATP <=> 2 ADP  (cytosol)
   Genes: 1116053.3.526_17.peg

6. adenylate kinase (Inorganic triphosphate), EC 2.7.4.3
   AMP + triphosphate(5-) <=> ADP + Diphosphate  (cytosol)
   Genes: ECP02999177_RS02620

7. Adentylate Kinase (GTP), EC 2.7.4.10, 2.7.4.4
   AMP + GTP <=> ADP + GDP  (cytosol)
   Genes: 1116053.3.526_17.peg

8. Adenylate Cyclase, EC 4.6.1.1
   ATP => 3,5-cyclic AMP(1-) + Diphosphate  (cytosol)
   Genes: (ECP02999177_RS17160 or ECP02999177_RS21195) or (ECP02999177_RS17160 or ECP02999177_RS21195)

9. ADPribose Diphosphatase, EC 3.6.1.13
   ADPribose + H2O => AMP + 2 H+ + alpha-D-Ribose 5-phosphate  (cytosol)
   Genes: ECP02999177_RS17055

10. AMP nucleosidase, EC 3.2.2.4
   AMP + H2O => Adenine + alpha-D-Ribose 5-phosphate  (cytosol)
   Genes: ECP02999177_RS11445

11. adenine deaminase, EC 3.5.4.2
   Adenine + H2O + H+ => Hypoxanthine + Ammonium  (cytosol)
   Genes: ECP02999177_RS20450

12. hypoxanthine dehydrogenase, EC 1.17.1.4
   H2O + Hypoxanthine + NAD+ => H+ + NADH + Xanthine  (cytosol)
   Genes: ECP02999177_RS01280 or ECP02999177_RS15990 or ECP02999177_RS15995 or ECP02999177_RS16000

13. Purine-Nucleoside Phosphorylase (Xanthosine), EC 2.4.2.-, 2.4.2.1
   phosphate + xanthosine <=> alpha-D-Ribose 1-phosphate + Xanthine  (cytosol)
   Genes: ECP02999177_RS24770 or ECP02999177_RS13590

14. Purine-Nucleoside Phosphorylase (Adenosine), EC 2.4.2.1
   Adenosine + phosphate <=> Adenine + alpha-D-Ribose 1-phosphate  (cytosol)
   Genes: ECP02999177_RS24770 or ECP02999177_RS13590

15. Ap4A hydrolase, EC 3.6.1.41
   P(1),P(4)-bis(5-adenosyl) tetraphosphate(4-) + H2O => 2 ADP + 2 H+  (cytosol)
   Genes: ECP02999177_RS00235

16. 3, 5-Bisphosphate Nucleotidase, EC 3.1.3.7, 3.1.3.97
   H2O + adenosine 3,5-bismonophosphate(4-) => AMP + phosphate  (cytosol)
   Genes: ECP02999177_RS23450

17. ATPcytidine 5-Phosphotransferase, EC 2.7.1.213, 2.7.1.48
   ATP + Cytidine => ADP + CMP + H+  (cytosol)
   Genes: ECP02999177_RS11965

18. cytidine kinase (GTP), EC 2.7.1.213, 2.7.1.48
   Cytidine + GTP => CMP + GDP + H+  (cytosol)
   Genes: ECP02999177_RS11965

19. Cytidylate Kinase (CMP), EC 2.7.4.14, 2.7.4.25
   ATP + CMP <=> ADP + CDP  (cytosol)
   Genes: ECP02999177_RS05460

20. adenylate kinase (CTP)
   AMP + CTP <=> ADP + CDP  (cytosol)
   Genes: 1116053.3.526_17.peg

21. Nucleoside-Diphosphate Kinase (ATP:CDP), EC 2.7.4.6
   ATP + CDP <=> ADP + CTP  (cytosol)
   Genes: ECP02999177_RS14135

22. dCTP deaminase, EC 3.5.4.13
   CTP + H2O + H+ => Ammonium + UTP  (cytosol)
   Genes: ECP02999177_RS11960

23. CTP Synthase (NH3), EC 6.3.4.2
   ATP + Ammonium + UTP => ADP + CTP + 2 H+ + phosphate  (cytosol)
   Genes: ECP02999177_RS15490

24. ribonucleoside-triphosphate reductase (CTP), EC 1.17.4.2
   CTP + Reduced thioredoxin => dCTP + H2O + Oxidized thioredoxin  (cytosol)
   Genes: ECP02999177_RS23565

25. adenylate kinase (dCTP)
   AMP + dCTP <=> ADP + dCDP  (cytosol)
   Genes: 1116053.3.526_17.peg

26. Cytidylate Kinase (dCMP), EC 2.7.4.13, 2.7.4.14, 2.7.4.25
   ATP + dCMP <=> ADP + dCDP  (cytosol)
   Genes: ECP02999177_RS05460

27. Nucleoside-Diphosphate Kinase (ATP:dCDP), EC 2.7.4.6
   ATP + dCDP <=> ADP + dCTP  (cytosol)
   Genes: ECP02999177_RS14135

28. dCTP deaminase, EC 3.5.4.13
   dCTP + H2O + H+ => dUTP + Ammonium  (cytosol)
   Genes: ECP02999177_RS11960

29. adenylate kinase (dUTP)
   AMP + dUTP <=> ADP + dUDP  (cytosol)
   Genes: 1116053.3.526_17.peg

30. Nucleoside-Diphosphate Kinase (ATP:dUDP), EC 2.7.4.6
   ATP + dUDP <=> ADP + dUTP  (cytosol)
   Genes: ECP02999177_RS14135

31. UTPcytidine 5-phosphotransferase, EC 2.7.1.48
   Cytidine + UTP => CMP + H+ + UDP  (cytosol)
   Genes: ECP02999177_RS11965

32. Nucleoside-Diphosphate Kinase (ATP:UDP), EC 2.7.4.6
   ATP + UDP <=> ADP + UTP  (cytosol)
   Genes: 1116053.3.2785_16.peg

33. ribonucleoside-triphosphate reductase (UTP), EC 1.17.4.2
   Reduced thioredoxin + UTP => dUTP + H2O + Oxidized thioredoxin  (cytosol)
   Genes: ECP02999177_RS23565

34. Uridine triphosphate:AMP phosphotransferase, EC 2.7.4.10
   AMP + UTP <=> ADP + UDP  (cytosol)
   Genes: 1116053.3.526_17.peg

35. Ribonucleoside-Diphosphate Reductase (CDP), EC 1.17.4.1
   CDP + Reduced thioredoxin => dCDP + H2O + Oxidized thioredoxin  (cytosol)
   Genes: ECP02999177_RS12800 or (ECP02999177_RS14850 and ECP02999177_RS14855 and ECP02999177_RS14860) or ECP02999177_RS12795

36. Deoxyguanylate Kinase (dGMP:ATP), EC 2.7.4.12, 2.7.4.13, 2.7.4.8
   ATP + dGMP <=> ADP + dGDP  (cytosol)
   Genes: ECP02999177_RS22780 or ECP02999177_RS20330

37. adenylate kinase (dGTP)
   AMP + dGTP <=> ADP + dGDP  (cytosol)
   Genes: 1116053.3.526_17.peg

38. Nucleoside-Diphosphate Kinase (ATP:dGDP), EC 2.7.4.6
   ATP + dGDP <=> ADP + dGTP  (cytosol)
   Genes: ECP02999177_RS14135

39. Deoxyuridine Kinase (ATP:Deoxyuridine), EC 2.7.1.145, 2.7.1.21
   ATP + Deoxyuridine => ADP + dUMP + H+  (cytosol)
   Genes: ECP02999177_RS07235

40. Thymidylate Synthase, EC 2.1.1.45
   dUMP + 5,10-Methylenetetrahydrofolate => 7,8-Dihydrofolate + dTMP  (cytosol)
   Genes: 1116053.3.3103_20.peg

41. DTMP Kinase, EC 2.7.4.12, 2.7.4.13, 2.7.4.9
   ATP + dTMP => ADP + dTDP  (cytosol)
   Genes: ECP02999177_RS06605

42. adenylate kinase (dTTP)
   AMP + dTTP <=> ADP + dTDP  (cytosol)
   Genes: 1116053.3.526_17.peg

43. Nucleoside-Diphosphate Kinase (ATP:dTDP), EC 2.7.4.6
   ATP + dTDP <=> ADP + dTTP  (cytosol)
   Genes: ECP02999177_RS14135

44. Deoxyuridine Phosphorylase, EC 2.4.2.1, 2.4.2.2, 2.4.2.3, 2.4.2.4
   Deoxyuridine + phosphate <=> 2-Deoxy-D-ribose 1-phosphate + uracil  (cytosol)
   Genes: ECP02999177_RS24770

45. guanosine-5-triphosphate,3-diphosphate diphosphatase, EC 3.6.1.40
   Guanosine 3-diphosphate 5-triphosphate + H2O => H+ + phosphate + Guanosine 3,5-bis(diphosphate)  (cytosol)
   Genes: ECP02999177_RS21050

46. guanosine-3,5-bis(diphosphate) 3-diphosphatase, EC 3.1.7.2
   H2O + Guanosine 3,5-bis(diphosphate) => GDP + Diphosphate  (cytosol)
   Genes: ECP02999177_RS15510 or ECP02999177_RS20340

47. Inosine hydrolase, EC 3.2.2.8
   H2O + Inosine => Hypoxanthine + D-ribose  (cytosol)
   Genes: ECP02999177_RS00125 or ECP02999177_RS12445

48. Nucleoside-Diphosphate Kinase (ATP:GDP), EC 2.7.4.6
   ATP + GDP <=> ADP + GTP  (cytosol)
   Genes: ECP02999177_RS14135

49. 5-Nucleotidase (dAMP), EC 3.1.3.5, 3.1.3.89
   dAMP(2-) + H2O => 2-deoxyadenosine + phosphate  (cytosol)
   Genes: ECP02999177_RS02650

50. Deoxyadenosine Deaminase, EC 3.5.4.4
   2-deoxyadenosine + H2O + H+ => Deoxyinosine + Ammonium  (cytosol)
   Genes: ECP02999177_RS09460

51. 5-Nucleotidase (AMP), EC 3.1.3.5
   AMP + H2O => Adenosine + phosphate  (cytosol)
   Genes: ECP02999177_RS02650

52. 5-Nucleotidase (dGMP), EC 3.1.3.5, 3.1.3.89
   dGMP + H2O => Deoxyguanosine + phosphate  (cytosol)
   Genes: ECP02999177_RS02650

53. Ribonucleoside-Diphosphate Reductase (ADP), EC 1.17.4.1
   ADP + Reduced thioredoxin => dADP + H2O + Oxidized thioredoxin  (cytosol)
   Genes: ECP02999177_RS12800 or (ECP02999177_RS14850 and ECP02999177_RS14855 and ECP02999177_RS14860) or ECP02999177_RS12795

54. adenylate kinase (dATP)
   AMP + dATP <=> ADP + dADP  (cytosol)
   Genes: 1116053.3.526_17.peg

55. guanylate kinase (GMPdATP), EC 2.7.4.8
   dATP + GMP <=> dADP + GDP  (cytosol)
   Genes: ECP02999177_RS22780 or ECP02999177_RS20330

56. Nucleoside-Diphosphate Kinase (ATP:dADP), EC 2.7.4.6
   ATP + dADP <=> ADP + dATP  (cytosol)
   Genes: ECP02999177_RS14135

57. ATP:AMP Phosphotransferase Ec:2.7.4.11
   ATP + dAMP(2-) <=> ADP + dADP  (cytosol)
   Genes: ECP02999177_RS02620

58. Ribonucleoside-Diphosphate Reductase (GDP), EC 1.17.4.1
   GDP + Reduced thioredoxin => dGDP + H2O + Oxidized thioredoxin  (cytosol)
   Genes: ECP02999177_RS12800 or (ECP02999177_RS14855 and ECP02999177_RS14850 and ECP02999177_RS14860) or ECP02999177_RS12795

59. Ribonucleoside-Diphosphate Reductase (UDP), EC 1.17.4.1
   Reduced thioredoxin + UDP => dUDP + H2O + Oxidized thioredoxin  (cytosol)
   Genes: ECP02999177_RS12800 or (ECP02999177_RS14860 and ECP02999177_RS14855 and ECP02999177_RS14850) or ECP02999177_RS12795

60. ribonucleoside-triphosphate reductase (ATP), EC 1.17.4.2
   ATP + Reduced thioredoxin => dATP + H2O + Oxidized thioredoxin  (cytosol)
   Genes: ECP02999177_RS23565

61. ribonucleoside-triphosphate reductase (GTP), EC 1.17.4.2
   GTP + Reduced thioredoxin => dGTP + H2O + Oxidized thioredoxin  (cytosol)
   Genes: ECP02999177_RS23565

62. Sulfate Adenylyltransferase, EC 2.7.7.4
   ATP + H+ + sulfate => 5-adenylyl sulfate(2-) + Diphosphate  (cytosol)
   Genes: 1116053.3.3023_9.peg or 1116053.3.3024_10.peg

63. Adenylyl-Sulfate Kinase, EC 2.7.1.25
   5-adenylyl sulfate(2-) + ATP => ADP + H+ + Phosphoadenosine phosphosulfate  (cytosol)
   Genes: 1116053.3.3022.peg

64. Thymidine Kinase (ATP:Thymidine), EC 2.7.1.145, 2.7.1.21
   ATP + Thymidine => ADP + dTMP + H+  (cytosol)
   Genes: ECP02999177_RS07235

65. UMP Kinase, EC 2.7.4.14, 2.7.4.22, 2.7.4.4
   ATP + UMP <=> ADP + UDP  (cytosol)

66. Adenylosuccinate Synthase, EC 6.3.4.4
   L-aspartate + GTP + IMP => N6-(1,2-Dicarboxyethyl)-AMP + GDP + 2 H+ + phosphate  (cytosol)
   Genes: 1116053.3.4582.peg

67. ITPcytidine 5-phosphotransferase, EC 2.7.4.14
   Cytidine + ITP(3-) => CMP + H+ + IDP(3-)  (cytosol)
   Genes: ECP02999177_RS05460

68. Nucleoside-Diphosphate Kinase (ATP:IDP), EC 2.7.4.6
   ATP + IDP(3-) <=> ADP + ITP(3-)  (cytosol)
   Genes: ECP02999177_RS14135

69. Guanylate Kinase (GMP:ATP), EC 2.7.4.8
   ATP + GMP <=> ADP + GDP  (cytosol)
   Genes: ECP02999177_RS22780 or ECP02999177_RS20330

70. GMP Reductase, EC 1.7.1.7
   GMP + 2 H+ + NADPH => IMP + NADP+ + Ammonium  (cytosol)
   Genes: 1116053.3.100.peg

71. IMP Dehydrogenase, EC 1.1.1.205
   H2O + IMP + NAD+ => H+ + NADH + Xanthosine 5-phosphate  (cytosol)
   Genes: 1116053.3.2773_19.peg

72. GMP Synthase, EC 6.3.5.2
   ATP + L-glutamine + H2O + Xanthosine 5-phosphate => AMP + L-glutamate + GMP + 2 H+ + Diphosphate  (cytosol)
   Genes: 1116053.3.2774_17.peg

73. 5-Nucleotidase (GMP), EC 3.1.3.5
   GMP + H2O => Guanosine + phosphate  (cytosol)
   Genes: ECP02999177_RS02650

74. Guanosine ribohydrolase, EC 3.2.2.1
   Guanosine + H2O => Guanine + D-ribose  (cytosol)
   Genes: ECP02999177_RS12445 or ECP02999177_RS00125

75. guanosine kinase, EC 2.7.1.73
   ATP + Guanosine => ADP + GMP + H+  (cytosol)
   Genes: ECP02999177_RS02635

76. 5-Nucleotidase (XMP), EC 3.1.3.5
   H2O + Xanthosine 5-phosphate => phosphate + xanthosine  (cytosol)
   Genes: ECP02999177_RS02650

77. Xanthosine hydrolase, EC 3.2.2.8
   H2O + xanthosine => D-ribose + Xanthine  (cytosol)
   Genes: ECP02999177_RS12445 or ECP02999177_RS00125

Genes: ECP02999177_RS23445, ECP02999177_RS20450, 1116053.3.526_17.peg, ECP02999177_RS02620, ECP02999177_RS17160, ECP02999177_RS21195, ECP02999177_RS17055, 1116053.3.3022.peg, 1116053.3.4582.peg, ECP02999177_RS11445, ECP02999177_RS00235, ECP02999177_RS23450, ECP02999177_RS15490, ECP02999177_RS11965, ECP02999177_RS05460, ECP02999177_RS09460, ECP02999177_RS11960, ECP02999177_RS22780, ECP02999177_RS20330, ECP02999177_RS06605, ECP02999177_RS07235, ECP02999177_RS24770, 1116053.3.100.peg, 1116053.3.2774_17.peg, ECP02999177_RS12445, ECP02999177_RS00125, ECP02999177_RS02635, ECP02999177_RS21050, ECP02999177_RS01280, ECP02999177_RS15990, ECP02999177_RS15995, ECP02999177_RS16000, 1116053.3.2773_19.peg, ECP02999177_RS14135, 1116053.3.2785_16.peg, ECP02999177_RS02650, ECP02999177_RS15510, ECP02999177_RS20340, ECP02999177_RS13590, ECP02999177_RS12800, ECP02999177_RS14850, ECP02999177_RS14855, ECP02999177_RS14860, ECP02999177_RS12795, ECP02999177_RS23565, 1116053.3.3023_9.peg, 1116053.3.3024_10.peg, 1116053.3.3103_20.peg

Subsystem: Nucleotide interconversion